Arginine and Proline Metabolism in Klebsiella pneumoniae subsp. pneumoniae MGH 78578
Subsystem of K_pneumonieae_rBioNet (opencobra/cobratoolbox), a genome-scale metabolic model of Klebsiella pneumoniae subsp. pneumoniae MGH 78578. It holds 36 reactions and 43 genes.

1. acetylornithine deacetylase, EC 3.5.1.14, 3.5.1.16
   H2O + N2-Acetyl-L-ornithine -> Acetate + Ornithine  (cytosol)
   Genes: KPN_04246 or KPN_01464

2. ornithine carbamoyltransferase, EC 2.1.3.3
   Ornithine + Carbamoyl phosphate <-> H+ + phosphate + L-Citrulline  (cytosol)
   Genes: KPN_04659

3. argininosuccinate synthase, EC 6.3.4.5
   ATP(4-) + L-Aspartate + L-Citrulline -> H+ + AMP + Diphosphate + N(omega)-(L-Arginino)succinate  (cytosol)
   Genes: KPN_03580 or KPN_04249

4. argininosuccinate lyase, EC 4.3.2.1
   N(omega)-(L-Arginino)succinate <-> Fumarate + L-Arginine  (cytosol)
   Genes: KPN_03580 or KPN_04249

5. Arginine succinyltransferase, EC 2.3.1.109
   Succinyl-CoA + L-Arginine -> H+ + CoA + N2-Succinyl-L-arginine  (cytosol)
   Genes: KPN_01222 or KPN_01494

6. Succinylarginine dihydrolase, EC 3.5.3.23
   2 H2O + 2 H+ + N2-Succinyl-L-arginine -> CO2 + 2 Ammonium + N2-Succinyl-L-ornithine  (cytosol)
   Genes: KPN_01496 or KPN_01224

7. Succinylornithine transaminase, EC 2.6.1.81
   2-Oxoglutarate + N2-Succinyl-L-ornithine -> L-Glutamate + N2-Succinyl-L-glutamate 5-semialdehyde  (cytosol)
   Genes: KPN_03745 or KPN_01493 or KPN_01221

8. N-acetylglutamate synthase, EC 2.3.1.1
   Acetyl-CoA + L-Glutamate -> H+ + CoA + N-Acetyl-L-glutamate  (cytosol)
   Genes: KPN_03226

9. acetylglutamate kinase, EC 2.7.2.8
   ATP(4-) + N-Acetyl-L-glutamate -> ADP + N-Acetyl-L-glutamyl 5-phosphate  (cytosol)
   Genes: KPN_04248

10. N-acetyl-g-glutamyl-phosphate reductase, EC 1.2.1.38
   phosphate + NADP+ + N-Acetyl-L-glutamate 5-semialdehyde <-> H+ + NADPH + N-Acetyl-L-glutamyl 5-phosphate  (cytosol)
   Genes: KPN_04247

11. acetylornithine transaminase, EC 2.6.1.11
   2-Oxoglutarate + N2-Acetyl-L-ornithine <-> L-Glutamate + N-Acetyl-L-glutamate 5-semialdehyde  (cytosol)
   Genes: KPN_03745 or KPN_01493 or KPN_01221

12. N-acetylornithine deacetylase
   H2O + N-Acetyl-L-glutamate 5-semialdehyde -> Acetate + L-Glutamate 5-semialdehyde  (cytosol)
   Genes: KPN_04246 or KPN_01464

13. L-glutamate 5-semialdehyde dehydratase (spontaneous)
   L-Glutamate 5-semialdehyde -> H2O + H+ + 1-Pyrroline-5-carboxylate  (cytosol)
   Genes: KPN_SPONT

14. 1-pyrroline-5-carboxylate dehydrogenase, EC 1.2.1.88, 1.5.1.12
   2 H2O + NAD+ + 1-Pyrroline-5-carboxylate -> H+ + NADH + L-Glutamate  (cytosol)
   Genes: KPN_01041

15. glutamate 5-kinase, EC 2.7.2.11
   ATP(4-) + L-Glutamate -> ADP + L-Glutamate 5-phosphate  (cytosol)
   Genes: KPN_00281

16. glutamate-5-semialdehyde dehydrogenase, EC 1.2.1.41
   H+ + NADPH + L-Glutamate 5-phosphate -> phosphate + NADP+ + L-Glutamate 5-semialdehyde  (cytosol)
   Genes: KPN_00280

17. pyrroline-5-carboxylate reductase, EC 1.5.1.2
   2 H+ + NADPH + 1-Pyrroline-5-carboxylate -> NADP+ + L-Proline  (cytosol)
   Genes: KPN_00329

18. Proline dehydrogenase, EC 1.5.-.-, 1.5.99.8
   FAD + L-Proline -> H+ + FADH2 + 1-Pyrroline-5-carboxylate  (cytosol)
   Genes: KPN_01041

19. Succinylglutamic semialdehyde dehydrogenase, EC 1.2.1.71
   H2O + NAD+ + N2-Succinyl-L-glutamate 5-semialdehyde -> 2 H+ + NADH + N2-Succinyl-L-glutamate  (cytosol)
   Genes: KPN_01223

20. Succinylglutamate desuccinylase, EC 3.5.1.96
   H2O + N2-Succinyl-L-glutamate -> Succinate + L-Glutamate  (cytosol)
   Genes: KPN_01225 or KPN_01497

21. Ornithine Decarboxylase, EC 4.1.1.17
   H+ + Ornithine -> CO2 + Putrescine  (cytosol)
   Genes: KPN_03397

22. Putrescine Transaminase, EC 2.6.1.29, 2.6.1.82
   2-Oxoglutarate + Putrescine -> L-Glutamate + 4-Aminobutanal  (cytosol)
   Genes: KPN_03501

23. Aminobutyraldehyde dehydrogenase, EC 1.2.1.-, 1.2.1.19, 1.2.1.3
   H2O + NAD+ + 4-Aminobutanal -> 2 H+ + NADH + 4-Aminobutanoate  (cytosol)
   Genes: KPN_01924

24. 4-aminobutyrate transaminase, EC 2.6.1.19
   4-Aminobutanoate + 2-Oxoglutarate -> L-Glutamate + Succinic semialdehyde  (cytosol)
   Genes: KPN_00255 or KPN_03825

25. succinate-semialdehyde dehydrogenase (NADP), EC 1.2.1.16, 1.2.1.79
   H2O + NADP+ + Succinic semialdehyde -> 2 H+ + NADPH + Succinate  (cytosol)
   Genes: KPN_00256 or KPN_04772

26. spermidine synthase, EC 2.5.1.16
   S-Adenosylmethioninamine + Putrescine -> H+ + Spermidine + 5-Methylthioadenosine  (cytosol)
   Genes: KPN_00127

27. methylthioadenosine nucleosidase, EC 3.2.2.16, 3.2.2.9
   H2O + 5-Methylthioadenosine -> Adenine + 5-Methylthio-D-ribose  (cytosol)
   Genes: KPN_00174

28. Glutathionylspermidine synthetase, EC 6.3.1.8, 6.3.1.9
   ATP(4-) + Reduced glutathione + Spermidine -> H+ + ADP + phosphate + Glutathionylspermidine  (cytosol)
   Genes: KPN_03416

29. Glutathionylspermidine amidase, EC 3.5.1.-, 3.5.1.78
   H2O + Glutathionylspermidine -> Reduced glutathione + Spermidine  (cytosol)
   Genes: KPN_03416

30. Spermidine acetyltransferase, EC 2.3.1.57
   Acetyl-CoA + Spermidine -> H+ + CoA + N1-Acetylspermidine  (cytosol)
   Genes: KPN_01583

31. Spermidine acetyltransferase (N8), EC 2.3.1.57, 2.6.1.29
   Acetyl-CoA + Spermidine -> H+ + CoA + N8-Acetylspermidine  (cytosol)
   Genes: KPN_01583

32. adenosylmethionine decarboxylase, EC 4.1.1.50
   H+ + S-Adenosyl-L-methionine -> CO2 + S-Adenosylmethioninamine  (cytosol)
   Genes: KPN_00126

33. agmatinase, EC 3.5.3.11
   H2O + Agmatine -> Putrescine + Urea  (cytosol)
   Genes: KPN_03373

34. aminopeptidase (pro-gly)
   H2O + L-Prolinylglycine -> Glycine + L-Proline  (cytosol)
   Genes: KPN_00968 or KPN_02855 or KPN_00249 or KPN_04665

35. arginine decarboxylase, EC 4.1.1.19
   H+ + L-Arginine -> Agmatine + CO2  (periplasm)
   Genes: KPN_03374

36. carbamoyl-phosphate synthase (glutamine-hydrolysing), EC 6.3.5.5
   H2O + 2 ATP(4-) + Bicarbonate + L-Glutamine -> 2 H+ + 2 ADP + phosphate + L-Glutamate + Carbamoyl phosphate  (cytosol)
   Genes: KPN_00040 or KPN_00041

Genes: KPN_00255, KPN_03825, KPN_01924, KPN_04248, KPN_03226, KPN_04246, KPN_01464, KPN_03745, KPN_01493, KPN_01221, KPN_00126, KPN_03373, KPN_04247, KPN_00968, KPN_02855, KPN_00249, KPN_04665, KPN_03374, KPN_03580, KPN_04249, KPN_01222, KPN_01494, KPN_00040, KPN_00041, KPN_SPONT, KPN_00280, KPN_00281, KPN_03416, KPN_00174, KPN_04659, KPN_03397, KPN_01041, KPN_00329, KPN_03501, KPN_01496, KPN_01224, KPN_01225, KPN_01497, KPN_01223, KPN_01583, KPN_00127, KPN_00256, KPN_04772